KBase model GCF_001278055.1: Nicotinate and nicotinamide metabolism
Organism: Desulfuromonas soudanensis
13 reactions and 15 genes.
The model file names no subsystems; reactions are grouped by the subsystem or pathway that their identifiers have in BiGG, VMH, KEGG or MetaCyc, so a group may be only a fragment of its pathway.

1. N-Ribosylnicotinamide:orthophosphate ribosyltransferase, EC 2.4.2.1
   Phosphate + N-Ribosylnicotinamide ⇌ H+ + Nicotinamide + Ribose 1-phosphate  (cytosol)
   Genes: DSOUD_RS08290 and DSOUD_RS05910

2. Nicotinamide amidohydrolase, EC 3.5.1.19, 3.5.1.4
   H2O + Nicotinamide → NH3 + Niacin  (cytosol)
   Genes: DSOUD_RS14110 and DSOUD_RS06305 and DSOUD_RS14160

3. Nicotinate D-ribonucleoside:orthophosphate ribosyltransferase, EC 2.4.2.1
   Phosphate + Nicotinate D-ribonucleoside ⇌ H+ + Niacin + Ribose 1-phosphate  (cytosol)
   Genes: DSOUD_RS08290 and DSOUD_RS05910

4. Nicotinate D-ribonucleotide:diphosphate phosphoribosyltransferase, EC 2.4.2.11
   PPi + Nicotinate ribonucleotide ⇌ PRPP + Niacin  (cytosol)
   Genes: DSOUD_RS06260 and DSOUD_RS14155

5. Nicotinate-nucleotide:pyrophosphate phosphoribosyltransferase (carboxylating), EC 2.4.2.19
   H+ + PRPP + Quinolinate → CO2 + PPi + Nicotinate ribonucleotide  (cytosol)
   Genes: DSOUD_RS11685

6. ATP:nicotinamide-nucleotide adenylyltransferase, EC 2.7.7.1, 2.7.7.18
   ATP + Nicotinate ribonucleotide ⇌ PPi + Deamido-NAD  (cytosol)
   Genes: DSOUD_RS02455

7. Deamido-NAD+:L-glutamine amido-ligase (AMP-forming), EC 6.3.5.1
   H2O + ATP + L-Glutamine + Deamido-NAD → NAD + PPi + AMP + L-Glutamate + 2 H+  (cytosol)
   Genes: DSOUD_RS14150 and DSOUD_RS14395

8. deamido-NAD+:ammonia ligase (AMP-forming), EC 6.3.1.5, 6.3.5.1
   ATP + NH3 + Deamido-NAD → NAD + PPi + AMP + 2 H+  (cytosol)
   Genes: DSOUD_RS14150 and DSOUD_RS14395

9. ATP:N-ribosylnicotinamide 5'-phosphotransferase, EC 2.7.1.22
   ATP + N-Ribosylnicotinamide ⇌ ADP + H+ + Nicotinamide ribonucleotide  (cytosol)
   Genes: DSOUD_RS07620

10. ATP:nicotinamide-nucleotide adenylyltransferase, EC 2.7.7.1, 2.7.7.18
   ATP + Nicotinamide ribonucleotide ⇌ NAD + PPi  (cytosol)
   Genes: DSOUD_RS07620

11. ATP:NAD+ 2'-phosphotransferase, EC 2.7.1.23
   ATP + NAD ⇌ NADP + ADP + H+  (cytosol)
   Genes: DSOUD_RS05465

12. L-aspartate:oxygen oxidoreductase, EC 1.4.3.16
   O2 + L-Aspartate → H2O2 + H+ + Iminoaspartate  (cytosol)
   Genes: DSOUD_RS08735

13. glycerone phosphate:iminosuccinate alkyltransferase (cyclizing), EC 2.5.1.72
   Glycerone-phosphate + Iminoaspartate → 2 H2O + Phosphate + Quinolinate  (cytosol)
   Genes: DSOUD_RS15560

Genes: DSOUD_RS15560, DSOUD_RS14150, DSOUD_RS14395, DSOUD_RS11685, DSOUD_RS14110, DSOUD_RS06305, DSOUD_RS14160, DSOUD_RS02455, DSOUD_RS08290, DSOUD_RS05910, DSOUD_RS07620, DSOUD_RS06260, DSOUD_RS14155, DSOUD_RS05465, DSOUD_RS08735